M_xanthus_V4_efflux_P_Yeast (BondonMickael/M_xanthus-E_coli-Predation): Exchange and demand reactions
Organism: an organism or community that the file does not name
88 reactions.

Boundary reactions, extracellular space, both ways: Maltose; L-Histidine; Cd2+; Ferrichrome; Tetrathionate; L-Methionine S-oxide; BIOT; L-Methionine; Mg; Acetate; ARSENOBETAINE; Cbl; Cys-Gly; Fumarate; H2S; Sulfate; Pyridoxal; Spermidine; PPi; D-Mannitol; L-Proline; Glycerol-3-phosphate; Ornithine; Salicin; Phosphate; N-Acetyl-D-glucosamine; Pyruvate; Ethanol; Butyrate; L-Homoserine; Na+; Acetaldehyde; Molybdate; L-methionine R-oxide; Ursin; Sucrose; Dulcose; BET; L-Leucine; H2O; Sulfite; H2; L-Lysine; K+; Nitrous oxide; Cu2+; fe3; D-Fructose; GLUM; Gly-Cys; Ala-Ala; CO2; H+; Ca2+; Zn2+; Cl-; TRHL; L-Threonine; Heme; L-Glutamate; Fe-enterochlin; Mn2+; Maltohexaose; Enterobactin; Amylotriose; Arsenite; 4-Hydroxybenzoate; Butyro-betaine; D-Mannose; Chitobiose; Formate; D-Malate; Calomide; Methanol; Succinate; NH3; L-Isoleucine; Co2+; Acetoacetate; L-Valine; NO; O2; D-Lactate; H2S2O3; Palmitate.

Boundary reactions, extracellular space, leaves the system: D-Glucose.

Boundary reactions, cytosol, leaves the system: glycogen(n-1); Biomass.